adenosylcobinamide-GDP biosynthesis from cobyrinate a,c-diamide in an organism or community that the file does not name
Subsystem of GCA_023347275.1 (dienerlab/2026_strain_course), a genome-scale metabolic model of an organism or community that the file does not name. It holds 3 reactions and 2 genes.

1. adenosylcobyric acid synthase (glutamine-hydrolysing) (rxn03540_c0), EC 6.3.5.10
   4 H2O + 4 ATP + 4 L-Glutamine + Adenosyl cobyrinate diamide => 4 Phosphate + 4 H+ + 4 ADP + 4 L-Glutamate + Adenosylcobyric acid  (cytosol)
   Genes: CP094468_1_957

2. adenosylcobyric acid:(R)-1-aminopropan-2-yl phosphate ligase (rxn04384_c0), EC 6.3.1.10
   ATP + Adenosylcobyric acid + (R)-1-Aminopropan-2-yl phosphate => Phosphate + H+ + ADP + Adenosyl cobinamide phosphate  (cytosol)
   Genes: CP094468_1_955
   KEGG R06529; MetaNetX MNXR95439

3. adenosylcobyric acid:(R)-1-aminopropan-2-ol ligase (ADP-forming) (rxn05054_c0), EC 6.3.1.10
   ATP + Adenosylcobyric acid + 1-Aminopropan-2-ol => Phosphate + H+ + ADP + Adenosyl cobinamide  (cytosol)
   Genes: CP094468_1_955
   KEGG R07302; MetaNetX MNXR95438

Genes: CP094468_1_957, CP094468_1_955